Nicotinate and nicotinamide metabolism in an organism or community that the file does not name
Subsystem of model_acido_gf2 (baliga-lab/3H11_R12_SynCom), a genome-scale metabolic model of an organism or community that the file does not name. It holds 15 reactions and 18 genes.
The model file names no subsystems; reactions are grouped by the subsystem or pathway that their identifiers have in BiGG, VMH, KEGG or MetaCyc, so a group may be only a fragment of its pathway.

1. Deamido-NAD+:L-glutamine amido-ligase (AMP-forming), EC 6.3.5.1
   H2O + ATP + L-Glutamine + Deamido-NAD → NAD + PPi + AMP + L-Glutamate + 2 H+  (cytosol)
   Genes: GW101-3H11_contig_1_1023 or GW101-3H11_contig_1_3029

2. Nicotinamide ribonucleotide phosphohydrolase, EC 3.1.3.5
   H2O + Nicotinamide ribonucleotide → Phosphate + N-Ribosylnicotinamide  (cytosol)
   Genes: GW101-3H11_contig_1_4198 or GW101-3H11_contig_1_1865 or GW101-3H11_contig_1_970 or GW101-3H11_contig_1_1806

3. Nicotinamide-D-ribonucleotide amidohydrolase, EC 3.5.1.42
   H2O + Nicotinamide ribonucleotide ⇌ NH3 + Nicotinate ribonucleotide  (cytosol)
   Genes: GW101-3H11_contig_1_4560

4. Nicotinate D-ribonucleotide phosphohydrolase, EC 3.1.3.5
   H2O + Nicotinate ribonucleotide → Phosphate + Nicotinate D-ribonucleoside  (cytosol)
   Genes: GW101-3H11_contig_1_4198 or GW101-3H11_contig_1_1865 or GW101-3H11_contig_1_970 or GW101-3H11_contig_1_1806 or GW101-3H11_contig_1_3089

5. Nicotinate D-ribonucleotide:diphosphate phosphoribosyltransferase, EC 2.4.2.11
   PPi + Nicotinate ribonucleotide ⇌ PRPP + Niacin  (cytosol)
   Genes: GW101-3H11_contig_1_2198 or GW101-3H11_contig_1_1024

6. Nicotinate-nucleotide:pyrophosphate phosphoribosyltransferase (carboxylating), EC 2.4.2.19
   H+ + PRPP + Quinolinate → CO2 + PPi + Nicotinate ribonucleotide  (cytosol)
   Genes: GW101-3H11_contig_1_3986

7. nicotinic acid mononucleotide pyrophosphorylase, EC 2.4.2.11, 6.3.4.21
   H2O + ATP + PRPP + Niacin → ADP + Phosphate + PPi + H+ + Nicotinate ribonucleotide  (cytosol)
   Genes: GW101-3H11_contig_1_2198 or GW101-3H11_contig_1_1024

8. Nicotinamide amidohydrolase, EC 3.5.1.19, 3.5.1.4
   H2O + Nicotinamide → NH3 + Niacin  (cytosol)
   Genes: GW101-3H11_contig_1_1025

9. ATP:nicotinamide-nucleotide adenylyltransferase, EC 2.7.7.1, 2.7.7.18
   ATP + Nicotinamide ribonucleotide → NAD + PPi  (cytosol)
   Genes: GW101-3H11_contig_1_1022

10. NADPH:NAD+ oxidoreductase (B-specific), EC 1.6.1.1, 1.6.1.2, 1.6.1.3
   NAD + NADPH ⇌ NADH + NADP  (cytosol)
   Genes: GW101-3H11_contig_1_4643 and GW101-3H11_contig_1_4644 and GW101-3H11_contig_1_4644

11. ATP:NAD+ 2'-phosphotransferase, EC 2.7.1.23
   ATP + NAD ⇌ NADP + ADP + H+  (cytosol)
   Genes: GW101-3H11_contig_1_1180

12. L-aspartate:oxygen oxidoreductase, EC 1.4.3.16
   O2 + L-Aspartate → H2O2 + H+ + Iminoaspartate  (cytosol)
   Genes: GW101-3H11_contig_1_3972

13. glycerone phosphate:iminosuccinate alkyltransferase (cyclizing), EC 2.5.1.72
   Glycerone-phosphate + Iminoaspartate → 2 H2O + Phosphate + Quinolinate  (cytosol)
   Genes: GW101-3H11_contig_1_3985

14. deamido-NAD+:ammonia ligase (AMP-forming), EC 6.3.1.5, 6.3.5.1
   ATP + NH3 + Deamido-NAD → NAD + PPi + AMP + 2 H+  (cytosol)
   Genes: GW101-3H11_contig_1_1023 or GW101-3H11_contig_1_3029

15. L-aspartate:NAD+ oxidoreductase (deaminating), EC 1.4.1.21
   NAD + L-Aspartate → NADH + 2 H+ + Iminoaspartate  (cytosol)

Genes: GW101-3H11_contig_1_3985, GW101-3H11_contig_1_4198, GW101-3H11_contig_1_1865, GW101-3H11_contig_1_970, GW101-3H11_contig_1_1806, GW101-3H11_contig_1_3089, GW101-3H11_contig_1_1023, GW101-3H11_contig_1_3029, GW101-3H11_contig_1_4560, GW101-3H11_contig_1_3986, GW101-3H11_contig_1_1025, GW101-3H11_contig_1_1022, GW101-3H11_contig_1_2198, GW101-3H11_contig_1_1024, GW101-3H11_contig_1_4643, GW101-3H11_contig_1_4644, GW101-3H11_contig_1_1180, GW101-3H11_contig_1_3972